One subsystem of SRR9206099.asm1 (Gibbons-Lab/2021_microbiome_course_data), a genome-scale metabolic model of an organism or community that the file does not name: 4 reactions and 5 genes.
The model file names no subsystems; reactions are grouped by the subsystem or pathway that their identifiers have in BiGG, VMH, KEGG or MetaCyc, so a group may be only a fragment of its pathway.

reaction | equation | compartment | EC | gene rule | PMID
CAt6 | Calcium [cytosol] + Sodium [extracellular space] <=> Calcium [extracellular space] + Sodium [cytosol] | several | - | k141_124_25 | -
GALt2_3 | Beta D-Galactose [extracellular space] + H+ [extracellular space] => Beta D-Galactose [cytosol] + H+ [cytosol] | several | - | - | -
NAt6 | H+ [extracellular space] + Sodium [extracellular space] => H+ [cytosol] + Sodium [cytosol] | several | - | k141_103_88 or k141_145_14 or k141_74_52 | -
D sorbitol transport in via proton symport | H+ [extracellular space] + D-Sorbitol [extracellular space] => H+ [cytosol] + D-Sorbitol [cytosol] | several | - | k141_70_204 | -

Genes: k141_124_25, k141_103_88, k141_145_14, k141_74_52, k141_70_204

Subsystem: Secondary transporters